AGORA2 Bacillus cereus BAG3X2 2: Cell wall biosynthesis
Organism: Bacillus cereus BAG3X2 2
80 reactions and 63 genes.

- dTDP-4-amino-4,6-dideoxy-D-galactose <-> dTDP-3-oxo-4,6-dideoxy-D-glucose + Ammonium in the cytosol. dTDP-4-amino-4,6-dideoxy-D-glucose ammonia-lyase(dTDP-3-oxo-4,6-dideoxy-D-glucose-forming), encoded by WP_000960330.1 or IE5_RS04115.
- CMP + 2 H+ + Plasmenylethanolamine <-> 1-Alkenyl-2-acylglycerol + CDP-ethanolamine(1-) in the cytosol. R07384, encoded by IE5_RS19140 or WP_000893060.1.
- H2O + Plasmenylethanolamine <-> 1-Alkenyl-2-acylglycerol + O-phosphonatoethanaminium(1-) in the cytosol. Plasmenylethanolamine ethanolamine phosphohydrolase, encoded by WP_000730997.1.
- N-Acetyl-beta-D-mannosaminyl-1,4-N-acetyl-D- glucosaminyldiphosphoundecaprenol + 45 CDPglycerol <-> 45 CMP + 45 H+ + Prenol-45n teichoic acid in the cytosol. CDP-glycerol polyglycerophosphate glycerophosphotransferase, no gene assigned.
- 45 D-alanine + 45 ATP + Prenol-45n teichoic acid -> 45 AMP + 45 H2O + 45 Diphosphate + Prenol-45n teichoic acid-alanine substituted in the cytosol. D-alanine-polyphosphoribitol ligase, encoded by (WP_000807310.1 or IE5_RS06635) and IE5_RS06640 and IE5_RS06645 and (IE5_RS06630 or IE5_RS13745).
- Peptidoglycan polymer (n-1 subunits) + Prenol-45n teichoic acid-alanine substituted <-> glycerol teichoic acid (n=45), linked, D-ala substituted + Undecaprenyl phosphate in the cytosol. Teichoic acid D-alanine substituted export, no gene assigned.
- UDP-N-acetyl-alpha-D-glucosamine(2-) + Undecaprenyl phosphate -> UMP + Undecaprenyl diphospho N-acetyl-glucosamine in the cytosol. UDP-N-acetylglucosamine:undecaprenylphosphate N-acetylglucosamine -1-phosphate transferase (EC 2.7.8.33), encoded by IE5_RS25460.
- H2O + 30 UDP-N-acetyl-D-galactosamine(2-) + 30 UDPglucose <-> minor teichoic acid (acetylgalactosamine glucose phosphate, n=30) + 30 UDP + 30 UMP in the cytosol. Minor teichoic acid synthesis (n=30), no gene assigned.
- 45 UDP-N-acetyl-D-galactosamine(2-) + 45 UDP-D-glucuronate <-> 45 H+ + teichuronic acid (GlcA + GalNac, 45 repeating unit) + 45 UDP + 45 UMP in the cytosol. teichuronic acid n=45 unlinked GalNAc-GlcA repeated, encoded by IE5_RS07705 and unknown genes and IE5_RS07700 and unknown gene.
- UDP-N-acetylmuramoyl-L-alanyl-gamma-D-glutamyl-L-lysyl-D-alanyl-D-alanine + Undecaprenyl phosphate -> Undecaprenyl-diphospho-N-acetylmuramoyl-L-alanyl-gamma-D-glutamyl-L-lysyl-D-alanyl-D-alanine + UMP in the cytosol. phospho-N-acetylmuramoyl-pentapeptide-transferase (gamma-glutamate) (EC 2.7.8.13), encoded by WP_000893060.1 or IE5_RS19140.
- Undecaprenyl-diphospho-N-acetylmuramoyl-L-alanyl-gamma-D-glutamyl-L-lysyl-D-alanyl-D-alanine + UDP-N-acetyl-alpha-D-glucosamine(2-) -> H+ + Undecaprenyl-diphospho-N-acetylmuramoyl-(N-acetylglucosamine)-L-alanyl-gamma-D-glutamyl-L-lysyl-D-alanyl-D-alanine + UDP in the cytosol. UDP-N-acetylglucosamine-N-acetylmuramyl-(pentapeptide)pyrophosphoryl-undecaprenol N-acetylglucosamine transferase (EC 2.4.1.227), encoded by WP_021728036.1 or IE5_RS20895 or IE5_RS18320 or IE5_RS19125 or WP_000047554.1 or WP_000724782.1.
- ATP + Ammonium + Undecaprenyl-diphospho-N-acetylmuramoyl-(N-acetylglucosamine)-L-alanyl-gamma-D-glutamyl-L-lysyl-D-alanyl-D-alanine -> ADP + H+ + phosphate + Undecaprenyl-diphospho-N-acetylmuramoyl-(N-acetylglucosamine)-L-alanyl-D-isoglutaminyl-L-lysyl-D-alanyl-D-alanine in the cytosol. glutamine synthetase (uaaGgla) (EC 6.3.1.2), encoded by IE5_RS18100.
- Undecaprenyl phosphate + UDP-N-acetylmuramoyl-L-alanyl-D-glutamyl-meso-2,6-diaminopimeloyl-D-alanyl-D-alanine -> Undecaprenyl-diphospho-N-acetylmuramoyl-L-alanyl-D-glutamyl-meso-2,6-diaminopimeloyl-D-alanyl-D-alanine + UMP in the cytosol. phospho-N-acetylmuramoyl-pentapeptide-transferase (meso-2,6-diaminopimelate) (EC 2.7.8.13), encoded by IE5_RS19140 or WP_000893060.1.
- UDP-N-acetyl-alpha-D-glucosamine(2-) + Undecaprenyl-diphospho-N-acetylmuramoyl-L-alanyl-D-glutamyl-meso-2,6-diaminopimeloyl-D-alanyl-D-alanine -> H+ + Undecaprenyl-diphospho-N-acetylmuramoyl-(N-acetylglucosamine)-L-ala-D-glu-meso-2,6-diaminopimeloyl-D-ala-D-ala + UDP in the cytosol. UDP-N-acetylglucosamine-N-acetylmuramyl-(pentapeptide)pyrophosphoryl-undecaprenol N-acetylglucosamine transferase (EC 2.4.1.227), encoded by IE5_RS19125 or WP_000047554.1 or WP_000724782.1 or IE5_RS20895 or WP_021728036.1 or IE5_RS18320.
- ATP + Ammonium + Undecaprenyl-diphospho-N-acetylmuramoyl-(N-acetylglucosamine)-L-ala-D-glu-meso-2,6-diaminopimeloyl-D-ala-D-ala -> ADP + H+ + phosphate + Undecaprenyl-diphospho-N-acetylmuramoyl-(N-acetylglucosamine)-L-alanyl-D-glutaminyl-meso-2,6-diaminopimeloyl-D-alanyl-D-alanine in the cytosol. glutamine synthetase (uaagmda) (EC 6.3.1.2), encoded by IE5_RS18100.
- Peptidoglycan polymer (n-1 subunits) + H+ + Undecaprenyl-diphospho-N-acetylmuramoyl-(N-acetylglucosamine)-L-ala-D-glu-meso-2,6-diaminopimeloyl-D-ala-D-ala -> Peptidoglycan polymer (n subunits) + CO2 + Undecaprenyl diphosphate in the cytosol. Peptidoglycan subunit synthesis, encoded by IE5_RS05070 or IE5_RS27505 or IE5_RS10815 or IE5_RS10810 or IE5_RS07065 or IE5_RS07535 or IE5_RS26335.
- H2O + Undecaprenyl diphosphate -> H+ + phosphate + Undecaprenyl phosphate in the cytosol. undecaprenyl-diphosphatase (EC 3.6.1.27), encoded by WP_001279960.1 or IE5_RS02990 or IE5_RS01100 or IE5_RS06705 or WP_001110120.1 or IE5_RS13045 or WP_000796264.1.
- Peptidoglycan polymer (n-1 subunits) + Prenol-45n teichoic acid-glucose substituted <-> glycerol teichoic acid (n=45), linked, glucose substituted + Undecaprenyl phosphate in the cytosol. Teichoic acid glucose substituted export, no gene assigned.
- Peptidoglycan polymer (n-1 subunits) + Prenol-45n teichoic acid <-> glycerol teichoic acid (n=45), linked, unsubstituted + Undecaprenyl phosphate in the cytosol. Teichoic acid unsubstituted export, no gene assigned.
- Prenol-45n teichoic acid + 45 UDPglucose <-> 45 H+ + Prenol-45n teichoic acid-glucose substituted + 45 UDP in the cytosol. Polyglycerol-phosphate alpha-glucosyltransferase, encoded by IE5_RS26560.
- Ethanolamine -> Acetaldehyde + Ammonium in the cytosol. Ethanolamine ammonia-lyase (EC 4.3.1.7), encoded by IE5_RS01210 or WP_000625682.1.
- Acetyl-CoA + D-Glucosamine 1-phosphate -> N-Acetyl-D-glucosamine 1-phosphate + CoA + H+ in the cytosol. glucosamine-1-phosphate N-acetyltransferase (EC 2.3.1.157), encoded by 1053184.3.5393_5_4.peg.
- ATP + Ammonium + Undecaprenyl-diphospho-N-acetylmuramoyl-(N-acetylglucosamine)-L-alanyl-D-glutamyl-L-lysyl-D-alanyl-D-alanine -> ADP + H+ + phosphate + Undecaprenyl-diphospho-N-acetylmuramoyl-(N-acetylglucosamine)-L-alanyl-D-glutaminyl-L-lysyl-D-alanyl-D-alanine in the cytosol. glutamine synthetase (uaaAgld) (EC 6.3.1.2), encoded by IE5_RS18100.
- Glycerol 3-phosphate + fa6coa,Iso-C16:0 CoA Isohexadecanoyl-CoA <-> 1-hexadecanoyl-sn-glycerol 3-phosphate + CoA in the cytosol. Hexadecanoyl(palmitoyl)-glycerol-3-phosphate O-acyltransferase, encoded by (WP_000258974.1 or WP_000610865.1) or (IE5_RS18840 and IE5_RS17240).
- 1,2-Diisoheptadecanoyl-sn-glycerol + UDPglucose <-> H+ + Monoglucosyl-1,2 diisoheptadecanoylglycerol + UDP in the cytosol. isoheptadecanoyl-UDP-glucosyltransferase (monoglucosyl), encoded by IE5_RS02055.
- Monoglucosyl-1,2 diisoheptadecanoylglycerol + UDPglucose <-> Diglucosyl-1,2 diisoheptadecanoylglycerol + H+ + UDP in the cytosol. isoheptadecanoyl-UDP-glucosyltransferase (diglucosyl), encoded by IE5_RS02055.
- 24 CDPglycerol + Diglucosyl-1,2 diisoheptadecanoylglycerol <-> 24 CMP + 24 H+ + Isoheptadecanoyllipoteichoic acid (n=24), linked, unsubstituted in the cytosol. isoheptadecanoyl-lipoteichoic acid synthesis (n=24), linked, unsubstituted (EC 2.7.8.12), no gene assigned.
- Isoheptadecanoyllipoteichoic acid (n=24), linked, unsubstituted + 24 UDPglucose <-> 24 H+ + Isoheptadecanoyllipoteichoic acid (n=24), linked, glucose substituted + 24 UDP in the cytosol. Isoheptadecanoyl-lipoteichoic acid synthesis n=24 linked glucose substituted, encoded by IE5_RS26560.
- 24 D-alanine + 24 ATP + Isoheptadecanoyllipoteichoic acid (n=24), linked, unsubstituted -> 24 AMP + 24 H2O + Isoheptadecanoyllipoteichoic acid (n=24), linked, D-alanine substituted + 24 Diphosphate in the cytosol. Isoheptadecanoyl-lipoteichoic acid synthesis n=24 unlinked D-alanine substituted, encoded by IE5_RS06630 or IE5_RS13745.
- Isoheptadecanoyllipoteichoic acid (n=24), linked, unsubstituted + 24 UDP-N-acetyl-alpha-D-glucosamine(2-) <-> 24 H+ + Isoheptadecanoyllipoteichoic acid (n=24), linked, N-acetyl-D-glucosamine + 24 UDP in the cytosol. isoheptadecanoyl-lipoteichoic acid synthesis (n=24), linked, N-acetylglucosamine substituted (EC 2.7.8.-), encoded by IE5_RS25460.
- 1,2-Diisopentadecanoyl-sn-glycerol + UDPglucose <-> H+ + Monoglucosyl-1,2 diisopentadecanoylglycerol + UDP in the cytosol. isopentadecanoyl-UDP-glucosyltransferase (monoglucosyl), encoded by IE5_RS02055.
- Monoglucosyl-1,2 diisopentadecanoylglycerol + UDPglucose <-> Diglucosyl-1,2 diisopentadecanoylglycerol + H+ + UDP in the cytosol. isopentadecanoyl-UDP-glucosyltransferase (diglucosyl), encoded by IE5_RS02055.
- 1,2-Diisotetradecanoyl-sn-glycerol + UDPglucose <-> H+ + Monoglucosyl-1,2 diisotetradecanoylglycerol + UDP in the cytosol. isotetradecanoyl-UDP-glucosyltransferase (monoglucosyl), encoded by IE5_RS02055.
- Monoglucosyl-1,2 diisotetradecanoylglycerol + UDPglucose <-> Diglucosyl-1,2 diisotetradecanoylglycerol + H+ + UDP in the cytosol. isotetradecanoyl-UDP-glucosyltransferase (diglucosyl), encoded by IE5_RS02055.
- 1,2-Diisohexadecanoyl-sn-glycerol + UDPglucose <-> H+ + Monoglucosyl-1,2 diisohexadecanoylglycerol + UDP in the cytosol. isohexadecanoyl-UDP-glucosyltransferase (monoglucosyl), encoded by IE5_RS02055.
- Monoglucosyl-1,2 diisohexadecanoylglycerol + UDPglucose <-> Diglucosyl-1,2 diisohexadecanoylglycerol + H+ + UDP in the cytosol. isohexadecanoyl-UDP-glucosyltransferase (diglucosyl), encoded by IE5_RS02055.
- 1,2-Diacyl-sn-glycerol (ditetradecanoyl, n-C14:0) + UDPglucose <-> H+ + Monoglucosyl-1,2 dimyristoylglycerol + UDP in the cytosol. Myristoyl-UDP-glucosyltransferase monoglucosyl, encoded by IE5_RS02055.
- Monoglucosyl-1,2 dimyristoylglycerol + UDPglucose <-> Diglucosyl-1,2 dimyristoylglycerol + H+ + UDP in the cytosol. Myristoyl-UDP-glucosyltransferase diglucosyl, encoded by IE5_RS02055.
- D-Glucosamine 1-phosphate <-> D-Glucosamine 6-phosphate in the cytosol. phosphoglucosamine mutase (EC 5.4.2.10), encoded by 1053184.3.79_3.peg.
- 1,2-Diacyl-sn-glycerol (dihexadecanoyl, n-C16:0) + UDPglucose <-> H+ + Monoglucosyl-1,2 dipalmitoylglycerol + UDP in the cytosol. Palmitoyl-UDP-glucosyltransferase monoglucosyl, encoded by IE5_RS02055.
- Monoglucosyl-1,2 dipalmitoylglycerol + UDPglucose <-> Diglucosyl-1,2 dipalmitoylglycerol + H+ + UDP in the cytosol. Palmitoyl-UDP-glucosyltransferase diglucosyl, encoded by IE5_RS02055.
- Glycerol 3-phosphate + Stearoyl-CoA (n-C18:0CoA) -> 1-octadecanoyl-sn-glycerol 3-phosphate + CoA in the cytosol. Stearoyl-glycerol-3-phosphate O-acyltransferase, encoded by (WP_000610865.1 or WP_000258974.1) or (IE5_RS18840 and IE5_RS17240).
- 1,2-Diacyl-sn-glycerol (dioctadecanoyl, n-C18:0) + UDPglucose -> H+ + Monoglucosyl-1,2 distearoylglycerol + UDP in the cytosol. Stearoyl-UDP-glucosyltransferase monoglucosyl, encoded by IE5_RS02055.
- Monoglucosyl-1,2 distearoylglycerol + UDPglucose -> Diglucosyl-1,2 distearoylglycerol + H+ + UDP in the cytosol. Stearoyl-UDP-glucosyltransferase diglucosyl, encoded by IE5_RS02055.
- 24 CDPglycerol + Diglucosyl-1,2 distearoylglycerol <-> 24 CMP + 24 H+ + Stearoyllipoteichoic acid (n=24), linked, unsubstituted in the cytosol. stearoyl-lipoteichoic acid synthesis (n=24), linked, unsubstituted (EC 2.7.8.12), no gene assigned.
- Stearoyllipoteichoic acid (n=24), linked, unsubstituted + 24 UDPglucose <-> 24 H+ + Stearoyllipoteichoic acid (n=24), linked, glucose substituted + 24 UDP in the cytosol. Stearoyl-lipoteichoic acsd synthesis n=24 linked glucose substituted, encoded by IE5_RS26560.
- 24 D-alanine + 24 ATP + Stearoyllipoteichoic acid (n=24), linked, unsubstituted -> 24 AMP + 24 H2O + 24 Diphosphate + Stearoyllipoteichoic acid (n=24), linked, D-alanine substituted in the cytosol. Stearoyl-lipoteichoic acid synthesis n=24 unlinked D-alanine substituted, encoded by IE5_RS06630 or IE5_RS13745.
- Stearoyllipoteichoic acid (n=24), linked, unsubstituted + 24 UDP-N-acetyl-alpha-D-glucosamine(2-) <-> 24 H+ + Stearoyllipoteichoic acid (n=24), linked, N-acetyl-D-glucosamine + 24 UDP in the cytosol. stearoyl-lipoteichoic acid synthesis (n=24), linked, N-acetylglucosamine substituted (EC 2.7.8.-), encoded by IE5_RS25460.
- Glycerol 3-phosphate + Tetradecanoyl-CoA (n-C14:0CoA) <-> 1-tetradecanoyl-sn-glycerol 3-phosphate + CoA in the cytosol. Tetradecanoyl-CoA(myristoyl)-glycerol-3-phosphate O-acyltransferase, encoded by (WP_000258974.1 or WP_000610865.1) or (IE5_RS18840 and IE5_RS17240).
- dTDP-4-dehydro-6-deoxy-alpha-D-glucose(2-) -> dTDP-4-dehydro-6-deoxy-L-mannose(2-) in the cytosol. DTDP-4-Dehydrorhamnose 3, 5-Epimerase (EC 5.1.3.13), encoded by WP_000869415.1 or IE5_RS05865.
- 24 CDPglycerol + Diglucosyl-1,2 dianteisoheptadecanoylglycerol <-> Anteisoheptadecanoyllipoteichoic acid (n=24), linked, unsubstituted + 24 CMP + 24 H+ in the cytosol. anteisoheptadecanoyl-lipoteichoic acid synthesis (n=24), linked, unsubstituted (EC 2.7.8.12), no gene assigned.
- Anteisoheptadecanoyllipoteichoic acid (n=24), linked, unsubstituted + 24 UDPglucose <-> Anteisoheptadecanoyllipoteichoic acid (n=24), linked, glucose substituted + 24 H+ + 24 UDP in the cytosol. Anteisoheptadecanoyl-lipoteichoic acid synthesis n=24 linked glucose substituted, encoded by IE5_RS26560.
- Anteisoheptadecanoyllipoteichoic acid (n=24), linked, unsubstituted + 24 D-alanine + 24 ATP -> Anteisoheptadecanoyllipoteichoic acid (n=24), linked, D-alanine substituted + 24 AMP + 24 H2O + 24 Diphosphate in the cytosol. Anteisoheptadecanoyl-lipoteichoic acid synthesis n=24 unlinked D-alanine substituted, encoded by IE5_RS13745 or IE5_RS06630.
- Anteisoheptadecanoyllipoteichoic acid (n=24), linked, unsubstituted + 24 UDP-N-acetyl-alpha-D-glucosamine(2-) <-> Anteisoheptadecanoyllipoteichoic acid (n=24), linked, N-acetyl-D-glucosamine + 24 H+ + 24 UDP in the cytosol. anteisoheptadecanoyl-lipoteichoic acid synthesis (n=24), linked, N-acetylglucosamine substituted (EC 2.7.8.-), encoded by IE5_RS25460.
- Myristoyllipoteichoic acid (n=24), linked, unsubstituted + 24 UDPglucose <-> 24 H+ + Myristoyllipoteichoic acid (n=24), linked, glucose substituted + 24 UDP in the cytosol. Myristoyl-lipoteichoic acid synthesis n=24 linked glucose substituted, encoded by IE5_RS26560.
- Palmitoyllipoteichoic acid (n=24), linked, unsubstituted + 24 UDPglucose <-> 24 H+ + Palmitoyllipoteichoic acid (n=24), linked, glucose substituted + 24 UDP in the cytosol. Palmitoyl-lipoteichoic acid synthesis n=24 linked glucose substituted, encoded by IE5_RS26560.
- Anteisopentadecanoyllipoteichoic acid (n=24), linked, unsubstituted + 24 UDPglucose <-> Anteisopentadecanoyllipoteichoic acid (n=24), linked, glucose substituted + 24 H+ + 24 UDP in the cytosol. Anteisopentadecanoyl-lipoteichoic acid synthesis n=24 linked glucose substituted, encoded by IE5_RS26560.
- Isotetradecanoyllipoteichoic acid (n=24), linked, unsubstituted + 24 UDPglucose <-> 24 H+ + Isotetradecanoyllipoteichoic acid (n=24), linked, glucose substituted + 24 UDP in the cytosol. Isotetradecanoyl-lipoteichoic acid synthesis n=24 linked glucose substituted, encoded by IE5_RS26560.
- Isopentadecanoyllipoteichoic acid (n=24), linked, unsubstituted + 24 UDPglucose <-> 24 H+ + Isopentadecanoyllipoteichoic acid (n=24), linked, glucose substituted + 24 UDP in the cytosol. Isopentadecanoyl-lipoteichoic acid synthesis n=24 linked glucose substituted, encoded by IE5_RS26560.
- Isohexadecanoyllipoteichoic acid (n=24), linked, unsubstituted + 24 UDPglucose <-> 24 H+ + Isohexadecanoyllipoteichoic acid (n=24), linked, glucose substituted + 24 UDP in the cytosol. Isohexadecanoyl-lipoteichoic acid synthesis n=24 linked glucose substituted, encoded by IE5_RS26560.
- 24 D-alanine + 24 ATP + Myristoyllipoteichoic acid (n=24), linked, unsubstituted -> 24 AMP + 24 H2O + Myristoyllipoteichoic acid (n=24), linked, D-alanine substituted + 24 Diphosphate in the cytosol. Myristoyl-lipoteichoic acid synthesis n=24 unlinked D-alanine substituted, encoded by IE5_RS06630 or IE5_RS13745.
- 24 D-alanine + 24 ATP + Palmitoyllipoteichoic acid (n=24), linked, unsubstituted -> 24 AMP + 24 H2O + Palmitoyllipoteichoic acid (n=24), linked, D-alanine substituted + 24 Diphosphate in the cytosol. Palmitoyl-lipoteichoic acid synthesis n=24 unlinked D-alanine substituted, encoded by IE5_RS13745 or IE5_RS06630.
- Anteisopentadecanoyllipoteichoic acid (n=24), linked, unsubstituted + 24 D-alanine + 24 ATP -> Anteisopentadecanoyllipoteichoic acid (n=24), linked, D-alanine substituted + 24 AMP + 24 H2O + 24 Diphosphate in the cytosol. Anteisopentadecanoyl-lipoteichoic acid synthesis n=24 unlinked D-alanine substituted, encoded by IE5_RS13745 or IE5_RS06630.
- 24 D-alanine + 24 ATP + Isotetradecanoyllipoteichoic acid (n=24), linked, unsubstituted -> 24 AMP + 24 H2O + Isotetradecanoyllipoteichoic acid (n=24), linked, D-alanine substituted + 24 Diphosphate in the cytosol. Isotetradecanoyl-lipoteichoic acid synthesis n=24 unlinked D-alanine substituted, encoded by IE5_RS13745 or IE5_RS06630.
- 24 D-alanine + 24 ATP + Isopentadecanoyllipoteichoic acid (n=24), linked, unsubstituted -> 24 AMP + 24 H2O + Isopentadecanoyllipoteichoic acid (n=24), linked, D-alanine substituted + 24 Diphosphate in the cytosol. Isopentadecanoyl-lipoteichoic acid synthesis n=24 unlinked D-alanine substituted, encoded by IE5_RS06630 or IE5_RS13745.
- 24 D-alanine + 24 ATP + Isohexadecanoyllipoteichoic acid (n=24), linked, unsubstituted -> 24 AMP + 24 H2O + Isohexadecanoyllipoteichoic acid (n=24), linked, D-alanine substituted + 24 Diphosphate in the cytosol. Isohexadecanoyl-lipoteichoic acid synthesis n=24 unlinked D-alanine substituted, encoded by IE5_RS06630 or IE5_RS13745.
- Myristoyllipoteichoic acid (n=24), linked, unsubstituted + 24 UDP-N-acetyl-alpha-D-glucosamine(2-) <-> 24 H+ + Myristoyllipoteichoic acid (n=24), linked, N-acetyl-D-glucosamine + 24 UDP in the cytosol. myristoyl-lipoteichoic acid synthesis (n=24), linked, N-acetylglucosamine substituted (EC 2.7.8.-), encoded by IE5_RS25460.
- Palmitoyllipoteichoic acid (n=24), linked, unsubstituted + 24 UDP-N-acetyl-alpha-D-glucosamine(2-) <-> 24 H+ + Palmitoyllipoteichoic acid (n=24), linked, N-acetyl-D-glucosamine + 24 UDP in the cytosol. palmitoyl-lipoteichoic acid synthesis (n=24), linked, N-acetylglucosamine substituted (EC 2.7.8.-), encoded by IE5_RS25460.
- Anteisopentadecanoyllipoteichoic acid (n=24), linked, unsubstituted + 24 UDP-N-acetyl-alpha-D-glucosamine(2-) <-> Anteisopentadecanoyllipoteichoic acid (n=24), linked, N-acetyl-D-glucosamine + 24 H+ + 24 UDP in the cytosol. anteisopentadecanoyl-lipoteichoic acid synthesis (n=24), linked, N-acetylglucosamine substituted (EC 2.7.8.-), encoded by IE5_RS25460.
- Isotetradecanoyllipoteichoic acid (n=24), linked, unsubstituted + 24 UDP-N-acetyl-alpha-D-glucosamine(2-) <-> 24 H+ + Isotetradecanoyllipoteichoic acid (n=24), linked, N-acetyl-D-glucosamine + 24 UDP in the cytosol. isotetradecanoyl-lipoteichoic acid synthesis (n=24), linked, N-acetylglucosamine substituted (EC 2.7.8.-), encoded by IE5_RS25460.
- Isopentadecanoyllipoteichoic acid (n=24), linked, unsubstituted + 24 UDP-N-acetyl-alpha-D-glucosamine(2-) <-> 24 H+ + Isopentadecanoyllipoteichoic acid (n=24), linked, N-acetyl-D-glucosamine + 24 UDP in the cytosol. isopentadecanoyl-lipoteichoic acid synthesis (n=24), linked, N-acetylglucosamine substituted (EC 2.7.8.-), encoded by IE5_RS25460.
- Isohexadecanoyllipoteichoic acid (n=24), linked, unsubstituted + 24 UDP-N-acetyl-alpha-D-glucosamine(2-) <-> 24 H+ + Isohexadecanoyllipoteichoic acid (n=24), linked, N-acetyl-D-glucosamine + 24 UDP in the cytosol. isohexadecanoyl-lipoteichoic acid synthesis (n=24), linked, N-acetylglucosamine substituted (EC 2.7.8.-), encoded by IE5_RS25460.
- H+ + NADPH + UDP-N-acetyl-3-O-(1-carboxyvinyl)-D-glucosamine -> NADP+ + UDP-N-acetylmuramate in the cytosol. UDP-N-acetylenolpyruvoylglucosamine reductase (EC 1.1.1.158), encoded by WP_000437022.1 or WP_000946323.1 or IE5_RS19120 or IE5_RS07930 or IE5_RS24945.
- L-alanine + ATP + UDP-N-acetylmuramate -> ADP + H+ + phosphate + UDP-N-acetylmuramoyl-L-alanine in the cytosol. UDP-N-acetylmuramoyl-L-alanine synthetase (EC 6.3.2.8), encoded by IE5_RS23080 or WP_000012513.1.
- ATP + D-Glutamate + UDP-N-acetylmuramoyl-L-alanine -> ADP + H+ + phosphate + UDP-N-acetylmuramoyl-L-alanyl-D-glutamate in the cytosol. UDP-N-acetylmuramoyl-L-alanyl-D-glutamate synthetase (EC 6.3.2.9), encoded by IE5_RS19135 or WP_000860116.1.
- ATP + L-lysine + UDP-N-acetylmuramoyl-L-alanyl-D-glutamate <-> ADP + H+ + phosphate + UDP-N-acetylmuramoyl-L-alanyl-alpha-D-glutamyl-L-lysine in the cytosol. UDP-N-acetylmuramoyl-L-alanyl-D-glutamate:L-lysine ligase, encoded by WP_000366590.1 or IE5_RS20960 or WP_000642752.1.
- meso-2,6-Diaminoheptanedioate + ATP + UDP-N-acetylmuramoyl-L-alanyl-D-glutamate -> ADP + H+ + phosphate + UDP-N-acetylmuramoyl-L-alanyl-D-gamma-glutamyl-meso-2,6-diaminopimelate in the cytosol. UDP-N-acetylmuramoyl-L-alanyl-D-glutamyl-meso-2,6-diaminopimelate synthetase (EC 6.3.2.13), encoded by IE5_RS19145.
- D-Alanyl-D-alanine + ATP + UDP-N-acetylmuramoyl-L-alanyl-D-gamma-glutamyl-meso-2,6-diaminopimelate -> ADP + H+ + phosphate + UDP-N-acetylmuramoyl-L-alanyl-D-glutamyl-meso-2,6-diaminopimeloyl-D-alanyl-D-alanine in the cytosol. UDP-N-acetylmuramoyl-L-alanyl-D-glutamyl-meso-2,6-diaminopimeloyl-D-alanyl-D-alanine synthetase (EC 6.3.2.15), no gene assigned.
- Farnesyl diphosphate + 8 Isopentenyl diphosphate -> 8 Diphosphate + Undecaprenyl diphosphate in the cytosol. Undecaprenyl diphosphate synthase (EC 2.5.1.31), encoded by IE5_RS18690.
- 2-Octaprenyl-6-methoxy-1,4-benzoquinone + S-Adenosyl-L-methionine -> 2-Octaprenyl-3-methyl-6-methoxy-1,4-benzoquinone + S-Adenosyl-L-homocysteine + H+ in the cytosol. URFGTT (EC 2.1.1.-), encoded by 1053184.3.1404_13.peg or 1053184.3.1919_13.peg.